Cardiolipin Biosynthesis CL(20:3(11Z,14Z,17Z)/16:1(9Z)/20:3(11Z,14Z,17Z)/18:1(9Z)) (SMP0316246)

Organism: Mus musculus
Category: Metabolite Pathway / Metabolic

Reactions among these elements
1. Dihydroxyacetone phosphate + NADH => Glycerol 3-phosphate + NAD; enzyme: Glycerol-3-phosphate dehydrogenase [NAD(+)], cytoplasmic (Gpd1)

Proteins
Glycerol-3-phosphate dehydrogenase [NAD(+)], cytoplasmic (Gpd1, P13707); Glycerol-3-phosphate dehydrogenase [NAD(+)], cytoplasmic (Gpd1, Q5DTS5); 1-Acyl-sn-glycerol-3-phosphate acyltransferase epsilon (Agpat5, Q9D1E8); 1-acyl-sn-glycerol-3-phosphate acyltransferase epsilon (Agpat5, Q8CGN6); Phosphatidate cytidylyltransferase 2 (Cds2, Q99L43); Phosphatidate cytidylyltransferase 2 (Cds2, Q6NSU1); CDP-diacylglycerol--glycerol-3-phosphate 3-phosphatidyltransferase, mitochondrial (Pgs1, Q8BHF7); CDP-diacylglycerol--glycerol-3-phosphate 3-phosphatidyltransferase, mitochondrial (Pgs1, Q8R4R7); Phosphatidylglycerophosphatase and protein-tyrosine phosphatase 1 (Ptpmt1, Q66GT5); Phosphatidylglycerophosphatase and protein-tyrosine phosphatase 1 (Ptpmt1, Q9D622); Glycerol-3-phosphate acyltransferase; Cardiolipin synthase

Genes in the diagram
Gpam, Crls1

Metabolites
Coenzyme A; Cytidine monophosphate; Cytidine triphosphate; Dihydroxyacetone phosphate; Eicosatrienoyl-CoA; Glycerol 3-phosphate; Hydrogen Ion; NAD; NADH; Palmitoleyl-CoA; PG(16:0/16:0); Phosphate; Pyrophosphate; Water

Description
Cardiolipin (CL) is an important component of the inner mitochondrial membrane where it constitutes about 20% of the total lipid composition. It is essential for the optimal function of numerous enzymes that are involved in mitochondrial energy metabolism (Wikipedia). Cardiolipin biosynthesis occurs mainly in the mitochondria, but there also exists an alternative synthesis route for CDP-diacylglycerol that takes place in the endoplasmic reticulum. This second route may supplement this pathway. All membrane-localized enzymes are coloured dark green in the image. First, dihydroxyacetone phosphate (or glycerone phosphate) from glycolysis is used by the cytosolic enzyme glycerol-3-phosphate dehydrogenase [NAD(+)] to synthesize sn-glycerol 3-phosphate. Second, the mitochondrial outer membrane enzyme glycerol-3-phosphate acyltransferase esterifies an acyl-group to the sn-1 position of sn-glycerol 3-phosphate to form 1-acyl-sn-glycerol 3-phosphate (lysophosphatidic acid or LPA). Third, the enzyme 1-acyl-sn-glycerol-3-phosphate acyltransferase converts LPA into phosphatidic acid (PA or 1,2-diacyl-sn-glycerol 3-phosphate) by esterifying an acyl-group to the sn-2 position of the glycerol backbone. PA is then transferred to the inner mitochondrial membrane to continue cardiolipin synthesis. Fourth, magnesium-dependent phosphatidate cytidylyltransferase catalyzes the conversion of PA into CDP-diacylglycerol. Fifth, CDP-diacylglycerol--glycerol-3-phosphate 3-phosphatidyltransferase synthesizes phosphatidylglycerophosphate (PGP). Sixth, phosphatidylglycerophosphatase and protein-tyrosine phosphatase dephosphorylates PGP to form phosphatidylglycerol (PG). Last, cardiolipin synthase catalyzes the synthesis of cardiolipin by transferring a phosphatidyl group from a second CDP-diacylglycerol to PG. It requires a divalent metal cation cofactor.

References
PMID 3027100, PMID 3755721, PMID 3015943, PMID 1721057, PMID 16682971, PMID 16141072